Lactobacillus oris PB013-T2-3 (Tjmoutinho/Lactobacillus): Streptomycin biosynthesis
Organism: Limosilactobacillus oris
7 reactions and 8 genes.
The model file names no subsystems; reactions are grouped by the subsystem or pathway that their identifiers have in BiGG, VMH, KEGG or MetaCyc, so a group may be only a fragment of its pathway.

1. dTTP:alpha-D-glucose-1-phosphate thymidylyltransferase, EC 2.7.7.24
   Glucose-1-phosphate + TTP <=> PPi + dTDPglucose  (cytosol)
   Genes: 908339_._3_._peg_._228

2. dTDPglucose 4,6-hydro-lyase, EC 4.2.1.46
   dTDPglucose => H2O + dTDP-4-oxo-6-deoxy-D-glucose  (cytosol)
   Genes: 908339_._3_._peg_._230

3. dTDP-4-dehydro-6-deoxy-D-glucose 3,5-epimerase, EC 5.1.3.13
   dTDP-4-oxo-6-deoxy-D-glucose <=> dTDP-4-oxo-L-rhamnose  (cytosol)
   Genes: 908339_._3_._peg_._229

4. dTDP-6-deoxy-L-mannose:NADP+ 4-oxidoreductase, EC 1.1.1.133
   NADP + dTDP-rhamnose <=> NADPH + H+ + dTDP-4-oxo-L-rhamnose  (cytosol)
   Genes: 908339_._3_._peg_._231 or 908339_._3_._peg_._231

5. 1D-myo-Inositol 3-phosphate phosphohydrolase, EC 3.1.3.25
   H2O + Inositol 3-phosphate => Phosphate + L-Inositol  (cytosol)
   Genes: 908339_._3_._peg_._481

6. ATP:streptomycin 6-phosphotransferase, EC 2.7.1.72
   ATP + Streptomycin <=> ADP + Streptomycin 6-phosphate  (cytosol)
   Genes: 908339_._3_._peg_._1796 or 908339_._3_._peg_._332

7. ATP:D-glucose 6-phosphotransferase, EC 2.7.1.1, 2.7.1.2
   ATP + D-Glucose <=> ADP + H+ + D-glucose-6-phosphate  (cytosol)
   Genes: 908339_._3_._peg_._1883

Genes: 908339_._3_._peg_._229, 908339_._3_._peg_._230, 908339_._3_._peg_._228, 908339_._3_._peg_._481, 908339_._3_._peg_._1796, 908339_._3_._peg_._332, 908339_._3_._peg_._1883, 908339_._3_._peg_._231